beta-Alanine metabolism - Enterobacter sp. HK169
KEGG pathway enhk00410
Organism: Enterobacter sp. HK169 (Prokaryotes > Bacteria > Enterobacteria > Enterobacter)
Derived from the reference map by orthology, which does not show that the pathway is active here.
Only part of this genome's gene assignments is listed here.
Class: Metabolism > Metabolism of other amino acids

Reactions:
- Propenoyl-CoA <=> 3-Hydroxypropionyl-CoA. 3-Hydroxypropionyl-CoA <=> Propenoyl-CoA + H2O (R03045, EC 4.2.1.17). Catalysed by enoyl-CoA hydratase: paaF_1 (EnteroDNA1_00470); 3-hydroxyacyl-CoA dehydrogenase / enoyl-CoA hydratase / 3-hydroxybutyryl-CoA epimerase: fadJ (EnteroDNA1_01519); 3-hydroxyacyl-CoA dehydrogenase / enoyl-CoA hydratase / 3-hydroxybutyryl-CoA epimerase / enoyl-CoA isomerase: fadB (EnteroDNA1_02562).
- 3-Oxopropanoate => Acetyl-CoA. 3-Oxopropanoate + CoA + NAD+ <=> Acetyl-CoA + CO2 + NADH + H+ (R00705, EC 1.2.1.18, 1.2.1.27). Catalysed by malonate-semialdehyde dehydrogenase (acetylating) / methylmalonate-semialdehyde dehydrogenase: mmsA (EnteroDNA1_01631).
- 3-Oxopropanoate => Acetyl-CoA. 3-Oxopropanoate + CoA + NADP+ <=> Acetyl-CoA + CO2 + NADPH + H+ (R00706, EC 1.2.1.18). Catalysed by malonate-semialdehyde dehydrogenase (acetylating) / methylmalonate-semialdehyde dehydrogenase: mmsA.
- beta-Alanine <=> 3-Oxopropanoate. beta-Alanine + 2-Oxoglutarate <=> 3-Oxopropanoate + L-Glutamate (R00908, EC 2.6.1.19). Catalysed by 4-aminobutyrate aminotransferase: puuE (EnteroDNA1_03042).
- beta-Alanine => Pantothenate. ATP + (R)-Pantoate + beta-Alanine <=> AMP + Diphosphate + Pantothenate (R02473, EC 6.3.2.1). Catalysed by pantoate--beta-alanine ligase: panC (EnteroDNA1_03535).
- L-Aspartate => beta-Alanine. L-Aspartate <=> beta-Alanine + CO2 (R00489, EC 4.1.1.11). Catalysed by aspartate 1-decarboxylase: panD (EnteroDNA1_03534).
- 4-Aminobutyraldehyde => 4-Aminobutanoate. 4-Aminobutyraldehyde + NAD+ + H2O <=> 4-Aminobutanoate + NADH + H+ (R02549, EC 1.2.1.19). Catalysed by aminobutyraldehyde dehydrogenase: prr (EnteroDNA1_00782).
- 1,3-Diaminopropane => 3-Aminopropanal. 1,3-Diaminopropane + Oxygen + H2O <=> 3-Aminopropanal + Ammonia + Hydrogen peroxide (R03139, EC 1.4.3.21). Catalysed by primary-amine oxidase: maoA (EnteroDNA1_00463).
